AGORA2 Streptococcus mutans TCI 123: Sphingolipid metabolism
Organism: Streptococcus mutans TCI 123
3 reactions and 1 gene.

- N-Acetyl-D-galactosaminyl-1,4-beta-N-acetylneuraminyl-2,3-alpha-D- galactosyl-1,4-beta-D-glucosylceramide + H2O <-> N-acetylneuraminate + GA2 in the cytosol. N-Acetyl-D-galactosaminyl-(N-acetylneuraminyl)-D-galactosyl-D-glucosylceramide Hydrolase, encoded by K73_RS0104410.
- beta-D-Galactosyl-1,4-beta-D-glucosylceramide + N-acetylneuraminate <-> alpha-N-acetylneuraminosyl-(2->3)-beta-D-galactosyl-(1->4)-beta-D-glucosylceramide(1-) + H2O in the cytosol. (N-Acetylneuraminyl)-D-galactosyl-D-glucosylceramide hydrolase, encoded by K73_RS0104410.
- N-acetylneuraminosyl-D-galactosyl-N-acetyl-D-galactosaminyl-(N-acetylneuraminosyl)-D-galactosyl-D-glucosylceramide dianion + H2O -> N-acetylneuraminate + ganglioside GM1 in the cytosol. Sialidase, Cytosol (Neu2), encoded by K73_RS0104410.